Fatty Acid Metabolism in an organism or community that the file does not name
Subsystem of SRR9206014.asm1 (Gibbons-Lab/2021_microbiome_course_data), a genome-scale metabolic model of an organism or community that the file does not name. It holds 17 reactions and 10 genes.
The model file names no subsystems; reactions are grouped by the subsystem or pathway that their identifiers have in BiGG, VMH, KEGG or MetaCyc, so a group may be only a fragment of its pathway.

1. 3 hydroxyacyl CoA dehydratase  3 hydroxy  4Z  decenyl CoA
   3 Hydroxy 4Z decenoyl CoA <=> 2 trans 4 cis decadienoyl CoA + H2O  (cytosol)
   Genes: k141_52_132

2. Linoleoyl-CoA hydrolase (18:2(9Z,12Z)), EC 3.1.2.2
   H2O + Linoleic coenzyme A => CoA + H+ + Linoleic acid (all cis C18:2) n-6  (cytosol)

3. Fatty acid  CoA ligase  tetradecenoate, EC 6.2.1.3
   ATP + CoA + Tetradecenoate (n-C14:1) => AMP + Diphosphate + Tetradecenoyl-CoA (n-C14:1CoA)  (cytosol)
   Genes: k141_17_7 or k141_20_45 or k141_22_7 or k141_23_313 or k141_42_402

4. Fatty acid  CoA ligase  hexanoate
   ATP + CoA + Hexanoate (n-C6:0) => AMP + Hexanoyl-CoA (n-C6:0CoA) + Diphosphate  (cytosol)
   Genes: k141_22_7

5. FAO11
   ATP + 8 CoA + 6 FAD + 7 H2O + Hexadecenoate (n-C16:1) + 7 NAD+ => 8 Acetyl-CoA + AMP + 6 FADH2 + 7 H+ + 7 NADH + Diphosphate  (cytosol)

6. Fatty acid synthase  n C140, EC 2.3.1.85
   Dodecanoate (n-C12:0) + 3 H+ + Malonyl CoA + 2 NADPH => CO2 + CoA + H2O + 2 NADP+ + Tetradecanoate (n-C14:0)  (cytosol)
   Genes: k141_29_114

7. Fatty acid oxidation (tetradecanoate)
   ATP + 7 CoA + 6 FAD + 6 H2O + 6 NAD+ + Tetradecanoate (n-C14:0) => 7 Acetyl-CoA + AMP + 6 FADH2 + 6 H+ + 6 NADH + Diphosphate  (cytosol)

8. 3 hydroxyacyl CoA dehydrogenase  3 oxo  4Z  decenyl CoA
   3 Hydroxy 4Z decenoyl CoA + NAD+ => 3 oxo 4Z decenoyl CoA + H+ + NADH  (cytosol)

9. Long-Chain-Fatty-Acid Coenzyme A Ligase
   ATP + CoA + Dodecanoate (n-C12:0) => AMP + Dodecanoyl-CoA (n-C12:0CoA) + Diphosphate  (cytosol)
   Genes: k141_17_7 or k141_22_7 or k141_23_313 or k141_42_402

10. Palmitoyl Coenzyme A Hydrolase
   H2O + Vaccenyl coenzyme A => CoA + H+ + Vaccenic acid  (cytosol)

11. Malonyl-CoA Decarboxylase cytoplasmic, EC 4.1.1.9
   H+ + Malonyl CoA => Acetyl-CoA + CO2  (cytosol)
   Genes: k141_26_278 and k141_48_230 and k141_9_16

12. Fatty acid CoA thioesterase  pentanoate
   H2O + Pentanoyl-CoA => CoA + H+ + Pentanoate  (cytosol)

13. Fatty acid  CoA ligase  pentanoate
   ATP + CoA + Pentanoate => AMP + Diphosphate + Pentanoyl-CoA  (cytosol)
   Genes: k141_22_7

14. Fatty acid CoA thioesterase  heptanoate
   H2O + Heptanoyl-COA => CoA + H+ + Heptanoate  (cytosol)

15. Acyl-CoA synthetase (7:0)
   ATP + CoA + Heptanoate => AMP + Heptanoyl-COA + Diphosphate  (cytosol)
   Genes: k141_22_7 or k141_23_313

16. Fatty acid CoA thioesterase  nonanoate
   H2O + Nonanoyl CoA => CoA + H+ + Nonanoate  (cytosol)

17. Fatty acid  CoA ligase  nonanoic acid
   ATP + CoA + Nonanoate => AMP + Nonanoyl CoA + Diphosphate  (cytosol)
   Genes: k141_22_7

Genes: k141_52_132, k141_17_7, k141_20_45, k141_22_7, k141_23_313, k141_42_402, k141_29_114, k141_26_278, k141_48_230, k141_9_16